# Cardiolipin Biosynthesis CL(12:0/14:0/14:1(9Z)/26:0) (SMP0005362, PW006160)

Organism: Saccharomyces cerevisiae
Category: Metabolite Pathway / Metabolic

## Summary
The biosynthesis of cardiolipin (CL) begins in the endoplasmic reticulum. Glycerone phosphate interacts with an NADPH resulting in the release of NADP and glycerol 3-phosphate. Glycerol 3-phosphate reacts with glycerol-3-phosphate O-acyltransferase resulting in the release of 1-acyl-sn-glycerol 3-phosphate (lysophosphatidic acid or LysoPA). The resulting compound reacts with an acyl-CoA via lysophosphatidate acyltransferase, resulting in the release of a phosphatidic acid (PA or 1,2-diacyl-sn-glycerol 3-phosphate). Phosphatidic acid is transported to the mitochondrial outer membrane. Once in, it gets transported into the mitochondrial inner membrane. The phosphatidic acid reacts with cytidine triphosphate through a phosphatidate cytidyltransferase resulting in the release of a CDP-diacylglycerol (CDP-DG). The resulting compound reacts with a glycerol 3-phosphate through a CDP-diacylglycerol-glycerol-3-phosphate 3-phosphatidyltransferase resulting in the release of cytidine monophosphate and phosphatidylglycerophosphate (PGP). PGP reacts with phosphatidylglycerophosphatase GEP4 resulting in the release of phosphatidylglycerol (PG). PG reacts with a CDP-DG through a cardiolipin synthase resulting in the release of CL and cytidine monophosphate. Cardiolipin remodelling begins with the removal of an acyl chain to form 1-monolysocardiolipin (1-MLCL) via the lipase Cld1p. This is followed by the enzyme Taz1p transferring an acyl chain from a phospholipid (e.g. phosphatidylcholine) to reform cardiolipin.

## Reactions and transport
1. Hydrogen Ion + Glycerone phosphate + NADPH => NADP + Glycerol 3-phosphate
2. (2E)-Hexadecenoyl-CoA + Glycerol 3-phosphate => Coenzyme A + 1-palmitoylglycerol 3-phosphate; catalyst: Glycerol-3-phosphate O-acyltransferase (GPT2, SCT1)
3. Palmityl-CoA + 1-palmitoylglycerol 3-phosphate => Coenzyme A + PA(12:0/14:0); catalyst: oleoyl-CoA: lysophosphatidate acyltransferase (LOA1, ALE1, TGL4, SLC1, TGL5)
4. Transport: PA(12:0/14:0) [Mitochondrial Outer Membrane] => PA(12:0/14:0) [Inner Membrane]; transporter: Ups1/Mdm35p heterodimer (UPS1, MDM35)
5. Transport: PA(12:0/14:0) [Endoplasmic Reticulum] => PA(12:0/14:0) [Mitochondrial Outer Membrane]; transporter: ERMES COMPLEX (MMM1, MDM12, MDM10, MDM34)
6. Cytidine triphosphate + Hydrogen Ion + PA(12:0/14:0) => CDP-DG(12:0/14:0) + Pyrophosphate; catalyst: Phosphatidate cytidylyltransferase (CDS1, TAM41); EC 2.7.7.41
7. CDP-DG(12:0/14:0) + Glycerol 3-phosphate => Cytidine monophosphate + PGP(16:0/16:0) + Hydrogen Ion; catalyst: CDP-diacylglycerol--glycerol-3-phosphate 3-phosphatidyltransferase (PGS1); EC 2.7.8.5
8. Water + PGP(16:0/16:0) => PG(16:0/16:0) + Phosphate; catalyst: Phosphatidylglycerophosphatase GEP4, mitochondrial (GEP4); EC 3.1.3.27
9. PG(16:0/16:0) + CDP-DG(14:1(9Z)/26:0) => Cytidine monophosphate + CL(12:0/14:0/14:1(9Z)/26:0) + Hydrogen Ion; catalyst: Cardiolipin synthase (CMP-forming) (CRD1); EC 2.7.8.41
10. CL(12:0/14:0/14:1(9Z)/26:0) => CL(12:0/14:0/14:1(9Z)/26:0) (the change is not specified)
11. CL(12:0/14:0/14:1(9Z)/26:0) => 1-MLCL(0:0/12:0/14:0/14:1(9Z)); catalyst: lipase Cldp1 (CENPK1137D_3078)
12. 1-MLCL(0:0/12:0/14:0/14:1(9Z)) => 2-MLCL(12:0/14:0/14:1(9Z)/0:0)
13. 2-MLCL(12:0/14:0/14:1(9Z)/0:0) => 2-MLCL(12:0/14:0/14:1(9Z)/0:0) (the change is not specified)
14. 2-MLCL(12:0/14:0/14:1(9Z)/0:0) => CL(12:0/14:0/14:1(9Z)/26:0); catalyst: transacylase Taz1p (CENPK1137D_1833)

## Proteins
Glycerol-3-phosphate O-acyltransferase 2 (GPT2, P36148); Glycerol-3-phosphate O-acyltransferase 1 (SCT1, P32784); acyl-CoA:lyso-phospholipid acyltransferase (ALE1, Q08548); Probable 1-acyl-sn-glycerol-3-phosphate acyltransferase (SLC1, P33333); Lipase 4 (TGL4, P36165); Lysophosphatidic acid:oleoyl-CoA acyltransferase 1 (LOA1, Q06508); Lipase 5 (TGL5, Q12043); CDP-diacylglycerol--glycerol-3-phosphate 3-phosphatidyltransferase (PGS1, P25578); Phosphatidate cytidylyltransferase, mitochondrial (TAM41, P53230); Phosphatidylglycerophosphatase GEP4, mitochondrial (GEP4, P38812); Protein UPS1, mitochondrial (UPS1, Q05776); Mitochondrial distribution and morphology protein 34 (MDM34, P53083); Phosphatidate cytidylyltransferase (CDS1, P38221); Mitochondrial distribution and morphology protein 35 (MDM35, O60200); Maintenance of mitochondrial morphology protein 1 (MMM1, P41800); Mitochondrial distribution and morphology protein 10 (MDM10, P18409); Mitochondrial distribution and morphology protein 12 (MDM12, Q92328); Cardiolipin synthase (CMP-forming) (CRD1, Q07560); lipase Cldp1 (CENPK1137D_3078, N1P9W4); transacylase Taz1p (CENPK1137D_1833, N1NWI7)

## Metabolites
(2E)-Hexadecenoyl-CoA; 1-MLCL(0:0/12:0/14:0/14:1(9Z)); 1-palmitoylglycerol 3-phosphate; 2-MLCL(12:0/14:0/14:1(9Z)/0:0); CDP-DG(12:0/14:0); CDP-DG(14:1(9Z)/26:0); CL(12:0/14:0/14:1(9Z)/26:0); Coenzyme A; Cytidine monophosphate; Cytidine triphosphate; Glycerol 3-phosphate; Glycerone phosphate; Hydrogen Ion; NADP; NADPH; PA(12:0/14:0); PG(16:0/16:0); PGP(16:0/16:0); Palmityl-CoA; Phosphate; Pyrophosphate; Water

## References
PMID 8196651, PMID 7961476, PMID 15210723, PMID 7476212, PMID 8789261, PMID 9169874, PMID 11544256, PMID 8196765, PMID 24374639, PMID 7608137, PMID 1332308, PMID 8972579, PMID 8203164